AGORA2 Actinobacillus pleuropneumoniae serovar 1 str 4074: Lysine metabolism
Organism: Actinobacillus pleuropneumoniae serovar 1 str 4074
15 reactions and 19 genes.

1. Lysine biosynthesis AAA pathway 2/AcetylCoA to Lysine
   N2-Acetyl-L-aminoadipyl-delta-phosphate + NADPH → N2-Acetyl-L-aminoadipate semialdehyde + NADP+ + phosphate  (cytosol)
   Genes: APPSER1_RS06575 or APPSER1_RS00095 or asd or DRF63_RS06660
   MetaNetX MNXR22677

2. N2-(D-1-carboxylethyl)-L-lysine:NADP+ oxidoreductase (L-lysine-forming)
   H2O + Lysopine + NADP+ ⇌ H+ + L-lysine + NADPH + Pyruvate  (cytosol)
   Genes: proC or APPSER1_RS00880

3. Lysine 2,3-aminomutase (EC 5.4.3.2)
   L-lysine ⇌ (3S)-3,6-Diaminohexanoate  (cytosol)
   Genes: APPSER1_RS03565
   MetaNetX MNXR3345

4. Lysine racemase
   L-lysine ⇌ D-lysine  (cytosol)
   Genes: APPSER1_RS04655

5. D-2,6-Diaminohexanoic acid 5,6-aminomutase
   D-lysine ⇌ 2,5-Diaminohexanoate  (cytosol)
   Genes: hemL

6. 4-hydroxy-tetrahydrodipicolinate synthase
   L-Aspartate 4-semialdehyde + Pyruvate ⇌ 4-hydroxy-tetrahydrodipicolinate + H2O + H+  (cytosol)
   Genes: 228399.5.967.peg

7. 4-hydroxy-tetrahydrodipicolinate reductase
   4-hydroxy-tetrahydrodipicolinate + H+ + NADH ⇌ H2O + NAD+ + 2,3,4,5-Tetrahydrodipicolinate  (cytosol)
   Genes: 228399.5.745.peg

8. tetrahydrodipicolinate succinylase, EC 2.3.1.117
   H2O + Succinyl-CoA + 2,3,4,5-Tetrahydrodipicolinate → CoA + N-Succinyl-2-L-amino-6-oxoheptanedioate  (cytosol)
   Genes: 228399.5.1995.peg
   MetaNetX MNXR5036

9. succinyldiaminopimelate transaminase, EC 2.6.1.17
   2-Oxoglutarate + N-Succinyl-LL-2,6-diaminoheptanedioate ⇌ L-glutamate + N-Succinyl-2-L-amino-6-oxoheptanedioate  (cytosol)
   Genes: 228399.5.267_8.peg
   MetaNetX MNXR32377

10. N-acetyl-L,L-diaminopimelate deacetylase, EC 3.5.1.47
   H2O + N6-Acetyl-LL-2,6-diaminoheptanedioate ⇌ LL-2,6-Diaminoheptanedioate + Acetate  (cytosol)
   Genes: 228399.5.1655_17.peg
   MetaNetX MNXR6536

11. diaminopimelate epimerase, EC 5.1.1.7
   LL-2,6-Diaminoheptanedioate ⇌ meso-2,6-Diaminoheptanedioate  (cytosol)
   Genes: APPSER1_RS08145 or dapF
   MetaNetX MNXR1432

12. diaminopimelate decarboxylase, EC 4.1.1.20
   meso-2,6-Diaminoheptanedioate + H+ → CO2 + L-lysine  (cytosol)
   Genes: 228399.5.229_22.peg
   MetaNetX MNXR1430

13. HMR 6975, EC 2.1.1.43
   S-Adenosyl-L-methionine + Peptidyl-L-lysine → Protein N6-Methyl-L-Lysine + S-Adenosyl-L-homocysteine  (cytosol)
   Genes: APPSER1_RS01495
   Rhea 51739; KEGG R03875

14. S-Adenosyl-L-Methionine:Cytochrome-C-L-Lysine N6-Methyltransferase, EC 2.1.1.43
   Protein N6-Methyl-L-Lysine + S-Adenosyl-L-methionine → Protein N6,N6-dimethyl-L-lysine + S-Adenosyl-L-homocysteine  (cytosol)
   Genes: APPSER1_RS01495
   Rhea 54199; KEGG R04866

15. succinyl-diaminopimelate desuccinylase, EC 3.5.1.18
   H2O + N-Succinyl-LL-2,6-diaminoheptanedioate → LL-2,6-Diaminoheptanedioate + Succinate  (cytosol)
   Genes: 228399.5.2009.peg
   MetaNetX MNXR4792